One subsystem of YL31 (AGStecher/OMM12-Resource), a genome-scale metabolic model of Flavonifractor plautii: 4 reactions and 6 genes.

- HMG-CoA => Acetyl-CoA + Acetoacetate in the cytosol. (S)-3-hydroxy-3-methylglutaryl-CoA acetoacetate-lyase (acetyl-CoA-forming) (EC 4.1.3.4), no gene assigned.
- 2 Acetyl-CoA <=> CoA + Acetoacetyl-CoA in the cytosol. Acetyl-CoA:acetyl-CoA C-acetyltransferase (EC 2.3.1.16, 2.3.1.9), encoded by QQR04640_1 or QQR05084_1 or QQR07186_1 or QQR07521_1 or QQR07540_1 or QQR07581_1.
- Acetyl-CoA + Butyryl-CoA <=> CoA + 3-Oxohexanoyl-CoA in the cytosol. butanoyl-CoA:acetyl-CoA C-butanoyltransferase (EC 2.3.1.9, 2.3.1.16), encoded by QQR04640_1 or QQR07186_1 or QQR07521_1 or QQR07581_1.
- 3-Hydroxy-3-(4-methylpent-3-en-1-yl)glutaryl-CoA <=> Acetate + 7-Methyl-3-oxo-6-octenoyl-CoA in the cytosol. 3-hydroxy-3-(4-methylpent-3-en-1-yl)glutaryl-CoA acetate-lyase (7-methyl-3-oxooct-6-enoyl-CoA-forming) (EC 4.1.3.4), no gene assigned.

Subsystem: ketogenesis